One subsystem of AGORA2 Lactobacillus delbrueckii subsp bulgaricus ND02, a genome-scale metabolic model of Lactobacillus delbrueckii subsp bulgaricus ND02, version 2.01: 149 reactions and 119 genes.
Reactions are grouped by the subsystem they have in other AGORA2 strains.

1. 2-Demethylmenaquinone 8 uptake via ABC transporter
   2-Demethylmenaquinone 8 [extracellular] + ATP [cytoplasm] + H2O [cytoplasm] → 2-Demethylmenaquinone 8 [cytoplasm] + ADP [cytoplasm] + H+ [cytoplasm] + phosphate [cytoplasm]

2. 4-aminobenzoic acid transport via proton symport
   4-Aminobenzoate [extracellular] + H+ [extracellular] → 4-Aminobenzoate [cytoplasm] + H+ [cytoplasm]

3. Acetaldehyde Reversible Transport
   Acetaldehyde [extracellular] ⇌ Acetaldehyde [cytoplasm]

4. N-Acetyl-D-glucosamine transport via PEP:Pyr PTS, EC 2.7.1.69
   N-acetyl-D-glucosamine [extracellular] + Phosphoenolpyruvate [cytoplasm] → N-acetyl-D-glucosamine 6-phosphate(2-) [cytoplasm] + Pyruvate [cytoplasm]
   Genes: unknown gene and LDBND_RS08635 and LDBND_RS02535 and LDBND_RS08635

5. acetate transporter
   Acetate [extracellular] ⇌ Acetate [cytoplasm]

6. adenine transport in via proton symport
   Adenine [extracellular] + H+ [extracellular] → Adenine [cytoplasm] + H+ [cytoplasm]

7. 2-oxoglutarate reversible transport via symport
   2-Oxoglutarate [extracellular] + H+ [extracellular] ⇌ 2-Oxoglutarate [cytoplasm] + H+ [cytoplasm]
   Genes: WP_035170628.1

8. L-alanyl-L-aspartate transport via ABC system
   L-alanyl-L-aspartate [extracellular] + ATP [cytoplasm] + H2O [cytoplasm] → ADP [cytoplasm] + L-alanyl-L-aspartate [cytoplasm] + H+ [cytoplasm] + phosphate [cytoplasm]
   Genes: LDBND_RS06645 or LDBND_RS01185 or LDBND_RS01175 or LDBND_RS06635 or LDBND_RS01180 or LDBND_RS06650 or LDBND_RS07995 or LDBND_RS04260 or LDBND_RS01865 or LDBND_RS01145 or LDBND_RS01140 or LDBND_RS04860 or LDBND_RS03090 or LDBND_RS07955 or LDBND_RS04855 or LDBND_RS06625 or LDBND_RS05050 or LDBND_RS01155 or LDBND_RS01150 or LDBND_RS01560 or LDBND_RS01870 or LDBND_RS03560 or LDBND_RS01160 or LDBND_RS06630

9. L-alanyl-L-glutamine transport via ABC system
   L-alanyl-L-glutamine [extracellular] + ATP [cytoplasm] + H2O [cytoplasm] → ADP [cytoplasm] + L-alanyl-L-glutamine [cytoplasm] + H+ [cytoplasm] + phosphate [cytoplasm]
   Genes: LDBND_RS06645 or LDBND_RS01185 or LDBND_RS01175 or LDBND_RS06635 or LDBND_RS01180 or LDBND_RS06650 or LDBND_RS01150 or LDBND_RS05050 or LDBND_RS01155 or LDBND_RS06625 or LDBND_RS04860 or LDBND_RS04855 or LDBND_RS03090 or LDBND_RS07955 or LDBND_RS07995 or LDBND_RS01140 or LDBND_RS01145 or LDBND_RS01865 or LDBND_RS04260 or LDBND_RS01160 or LDBND_RS06630 or LDBND_RS01870 or LDBND_RS03560 or LDBND_RS01560

10. L-alanyl-L-glutamate transport via ABC system
   L-alanyl-L-glutamate [extracellular] + ATP [cytoplasm] + H2O [cytoplasm] → ADP [cytoplasm] + L-alanyl-L-glutamate [cytoplasm] + H+ [cytoplasm] + phosphate [cytoplasm]
   Genes: LDBND_RS06645 or LDBND_RS01185 or LDBND_RS01175 or LDBND_RS06635 or LDBND_RS01180 or LDBND_RS06650 or LDBND_RS01140 or LDBND_RS01145 or LDBND_RS04260 or LDBND_RS01865 or LDBND_RS07995 or LDBND_RS04855 or LDBND_RS03090 or LDBND_RS07955 or LDBND_RS04860 or LDBND_RS06625 or LDBND_RS01150 or LDBND_RS05050 or LDBND_RS01155 or LDBND_RS01560 or LDBND_RS01870 or LDBND_RS03560 or LDBND_RS06630 or LDBND_RS01160

11. L-alanylglycine transport via ABC system
   L-alanylglycine [extracellular] + ATP [cytoplasm] + H2O [cytoplasm] → ADP [cytoplasm] + L-alanylglycine [cytoplasm] + H+ [cytoplasm] + phosphate [cytoplasm]
   Genes: LDBND_RS06645 or LDBND_RS01185 or LDBND_RS01175 or LDBND_RS06635 or LDBND_RS06650 or LDBND_RS01180 or LDBND_RS01145 or LDBND_RS01140 or LDBND_RS01865 or LDBND_RS04260 or LDBND_RS07995 or LDBND_RS04855 or LDBND_RS07955 or LDBND_RS03090 or LDBND_RS04860 or LDBND_RS06625 or LDBND_RS01150 or LDBND_RS05050 or LDBND_RS01155 or LDBND_RS01560 or LDBND_RS01870 or LDBND_RS03560 or LDBND_RS06630 or LDBND_RS01160

12. L-alanyl-L-histidine transport via ABC system
   L-alanyl-L-histidine [extracellular] + ATP [cytoplasm] + H2O [cytoplasm] → ADP [cytoplasm] + L-alanyl-L-histidine [cytoplasm] + H+ [cytoplasm] + phosphate [cytoplasm]
   Genes: LDBND_RS01185 or LDBND_RS06645 or LDBND_RS01175 or LDBND_RS06635 or LDBND_RS06650 or LDBND_RS01180 or LDBND_RS04860 or LDBND_RS04855 or LDBND_RS07955 or LDBND_RS03090 or LDBND_RS07995 or LDBND_RS01140 or LDBND_RS01145 or LDBND_RS01865 or LDBND_RS04260 or LDBND_RS05050 or LDBND_RS01150 or LDBND_RS01155 or LDBND_RS06625 or LDBND_RS01560 or LDBND_RS01160 or LDBND_RS06630 or LDBND_RS03560 or LDBND_RS01870

13. L-alanyl-L-leucine transport via ABC system
   L-alanyl-L-leucine [extracellular] + ATP [cytoplasm] + H2O [cytoplasm] → ADP [cytoplasm] + L-alanyl-L-leucine [cytoplasm] + H+ [cytoplasm] + phosphate [cytoplasm]
   Genes: LDBND_RS06645 or LDBND_RS01185 or LDBND_RS06635 or LDBND_RS01175 or LDBND_RS06650 or LDBND_RS01180 or LDBND_RS01560 or LDBND_RS06630 or LDBND_RS01160 or LDBND_RS01870 or LDBND_RS03560 or LDBND_RS04855 or LDBND_RS07955 or LDBND_RS03090 or LDBND_RS04860 or LDBND_RS01145 or LDBND_RS01140 or LDBND_RS04260 or LDBND_RS01865 or LDBND_RS07995 or LDBND_RS05050 or LDBND_RS01155 or LDBND_RS01150 or LDBND_RS06625

14. Transport of Alanine via Pat4
   L-alanine [extracellular] ⇌ L-alanine [cytoplasm]
   Genes: 767455.3.1704.peg

15. L-alanyl-L-threonine transport via ABC system
   L-alanyl-L-threonine [extracellular] + ATP [cytoplasm] + H2O [cytoplasm] → ADP [cytoplasm] + L-alanyl-L-threonine [cytoplasm] + H+ [cytoplasm] + phosphate [cytoplasm]
   Genes: LDBND_RS01185 or LDBND_RS06645 or LDBND_RS06635 or LDBND_RS01175 or LDBND_RS01180 or LDBND_RS06650 or LDBND_RS01560 or LDBND_RS01160 or LDBND_RS06630 or LDBND_RS01870 or LDBND_RS03560 or LDBND_RS04860 or LDBND_RS04855 or LDBND_RS07955 or LDBND_RS03090 or LDBND_RS07995 or LDBND_RS01145 or LDBND_RS01140 or LDBND_RS01865 or LDBND_RS04260 or LDBND_RS01150 or LDBND_RS05050 or LDBND_RS01155 or LDBND_RS06625

16. L-alanine transport in via proton symport
   L-alanine [extracellular] + H+ [extracellular] → L-alanine [cytoplasm] + H+ [cytoplasm]

17. arbutin transport via PEP:Pyr PTS
   Arbutin [extracellular] + Phosphoenolpyruvate [cytoplasm] → Arbutin 6-phosphate [cytoplasm] + Pyruvate [cytoplasm]
   Genes: unknown genes and LDBND_RS02535 and unknown gene

18. L-arabinose transport via ABC system, EC 3.6.3.17
   L-arabinose [extracellular] + ATP [cytoplasm] + H2O [cytoplasm] → ADP [cytoplasm] + L-arabinose [cytoplasm] + H+ [cytoplasm] + phosphate [cytoplasm]
   Genes: LDBND_RS00850

19. L arginine transport in via proton symport
   L-arginine [extracellular] + H+ [extracellular] → L-arginine [cytoplasm] + H+ [cytoplasm]

20. Y+Lat2 Utilized Transport
   L-arginine [extracellular] + Ornithine [cytoplasm] ⇌ L-arginine [cytoplasm] + Ornithine [extracellular]
   Genes: 767455.3.1735.peg or 767455.3.1736.peg or 767455.3.1737.peg

21. L-asparagine reversible transport via proton symport
   L-asparagine [extracellular] + H+ [extracellular] ⇌ L-asparagine [cytoplasm] + H+ [cytoplasm]

22. arsenite transport via diffusion
   arsenite [extracellular] ⇌ arsenite [cytoplasm]
   Genes: LDBND_RS00675

23. Arsenate transport via permease
   arsenate [extracellular] ⇌ arsenate [cytoplasm]
   Genes: LDBND_RS00675

24. L-aspartate reversible transport via proton symport
   L-aspartate [extracellular] + H+ [extracellular] ⇌ L-aspartate [cytoplasm] + H+ [cytoplasm]

25. Biotin transport via ABC system
   ATP [cytoplasm] + Biotin [extracellular] + H2O [cytoplasm] → ADP [cytoplasm] + Biotin [cytoplasm] + H+ [cytoplasm] + phosphate [cytoplasm]
   Genes: 767455.3.60_16.peg

26. Calcium transport via proton antiport, irreversible
   calcium(2+) [extracellular] + H+ [cytoplasm] → calcium(2+) [cytoplasm] + H+ [extracellular]

27. cadmium transport out via ABC system, EC 3.6.3.3, 3.6.3.46
   ATP [cytoplasm] + Cadmium [cytoplasm] + H2O [cytoplasm] → ADP [cytoplasm] + Cadmium [extracellular] + H+ [cytoplasm] + phosphate [cytoplasm]
   Genes: LDBND_RS02125 or LDBND_RS02940 or LDBND_RS03910

28. cadmium transport out via antiport, reversible
   Cadmium [cytoplasm] + H+ [extracellular] + potassium [extracellular] ⇌ Cadmium [extracellular] + H+ [cytoplasm] + potassium [cytoplasm]
   Genes: LDBND_RS06290

29. potassium transport via uniport reversible (facilitated diffusion)
   potassium [extracellular] ⇌ potassium [cytoplasm]

30. Zinc transport out via antiport
   H+ [extracellular] + potassium [extracellular] + Zinc [cytoplasm] ⇌ H+ [cytoplasm] + potassium [cytoplasm] + Zinc [extracellular]
   Genes: LDBND_RS06290

31. zinc transport via ABC system, EC 3.6.3.5
   ATP [cytoplasm] + H2O [cytoplasm] + Zinc [extracellular] → ADP [cytoplasm] + H+ [cytoplasm] + phosphate [cytoplasm] + Zinc [cytoplasm]
   Genes: LDBND_RS09655 and LDBND_RS09660 and LDBND_RS03005

32. cellobiose transport via PEPPyr PTS
   cellobiose [extracellular] + Phosphoenolpyruvate [cytoplasm] → 6-Phospho-beta-D-glucosyl-(1,4)-D-glucose [cytoplasm] + Pyruvate [cytoplasm]
   Genes: LDBND_RS05650 and (LDBND_RS02385 or LDBND_RS10045)

33. L-cysteinylglycine transport via ABC system
   ATP [cytoplasm] + L-cysteinylglycine [extracellular] + H2O [cytoplasm] → ADP [cytoplasm] + L-cysteinylglycine [cytoplasm] + H+ [cytoplasm] + phosphate [cytoplasm]
   Genes: LDBND_RS06645 or LDBND_RS01185 or LDBND_RS06635 or LDBND_RS01175 or LDBND_RS01180 or LDBND_RS06650 or LDBND_RS01560 or LDBND_RS03560 or LDBND_RS01870 or LDBND_RS06630 or LDBND_RS01160 or LDBND_RS01865 or LDBND_RS04260 or LDBND_RS01145 or LDBND_RS01140 or LDBND_RS07995 or LDBND_RS07955 or LDBND_RS03090 or LDBND_RS04855 or LDBND_RS04860 or LDBND_RS06625 or LDBND_RS05050 or LDBND_RS01155 or LDBND_RS01150

34. CO2 Transporter via Diffusion
   CO2 [extracellular] ⇌ CO2 [cytoplasm]

35. cobalt transport in/out via permease (no H+)
   Co2+ [cytoplasm] ⇌ Co2+ [extracellular]
   Genes: LDBND_RS08960

36. L-cysteine reversible transport via proton symport
   L-cysteine [extracellular] + H+ [extracellular] ⇌ L-cysteine [cytoplasm] + H+ [cytoplasm]

37. D-Alanine Transport via Proton Symport
   D-alanine [extracellular] + H+ [extracellular] ⇌ D-alanine [cytoplasm] + H+ [cytoplasm]
   Genes: LDBND_RS08515 or (unknown gene and LDBND_RS08515)

38. Dextrin uptake via ABC transporter
   ATP [cytoplasm] + Dextrin [extracellular] + H2O [cytoplasm] → ADP [cytoplasm] + Dextrin [cytoplasm] + H+ [cytoplasm] + phosphate [cytoplasm]

39. Gemcitabine (2,2-difluorodeoxycytidine) Purine nucleoside ABC transporter
   ATP [cytoplasm] + Gemcitabine [extracellular] + H2O [cytoplasm] → ADP [cytoplasm] + Gemcitabine [cytoplasm] + H+ [cytoplasm] + phosphate [cytoplasm]

40. 2,2-Difluorodeoxyuridine export
   2,2-Difluorodeoxyuridine [cytoplasm] → 2,2-Difluorodeoxyuridine [extracellular]

41. d_Serine transport via proton symport
   H+ [extracellular] + D-serine [extracellular] ⇌ H+ [cytoplasm] + D-serine [cytoplasm]
   Genes: LDBND_RS08515

42. D-Lactate Transport via Proton Symport
   H+ [extracellular] + D-lactate [extracellular] ⇌ H+ [cytoplasm] + D-lactate [cytoplasm]

43. ethanol reversible transport via proton symport
   Ethanol [extracellular] + H+ [extracellular] ⇌ Ethanol [cytoplasm] + H+ [cytoplasm]

44. iron (III) transport via ABC system, EC 3.6.3.30
   ATP [cytoplasm] + Fe3+ [extracellular] + H2O [cytoplasm] → ADP [cytoplasm] + Fe3+ [cytoplasm] + H+ [cytoplasm] + phosphate [cytoplasm]

45. formate transport in via proton symport
   Formate [extracellular] + H+ [extracellular] ⇌ Formate [cytoplasm] + H+ [cytoplasm]
   Genes: LDBND_RS04140

46. D-fructose transport via PEP:Pyr PTS
   D-Fructose [extracellular] + Phosphoenolpyruvate [cytoplasm] → D-Fructose 1-phosphate [cytoplasm] + Pyruvate [cytoplasm]
   Genes: LDBND_RS09685 and LDBND_RS09685 and LDBND_RS02535 and unknown gene and LDBND_RS09685

47. Transport of D-Fructose via Uniport
   D-Fructose [extracellular] ⇌ D-Fructose [cytoplasm]

48. Galactitol transport via PEP:Pyr PTS
   galactitol [extracellular] + Phosphoenolpyruvate [cytoplasm] → Galactitol 1-phosphate [cytoplasm] + Pyruvate [cytoplasm]
   Genes: LDBND_RS02535 and unknown genes

49. Galactose Transport (Uniport)
   D-Galactose [extracellular] ⇌ D-Galactose [cytoplasm]

50. D-glucosamine transport via PEP:Pyr PTS
   D-Glucosamine [extracellular] + Phosphoenolpyruvate [cytoplasm] → D-Glucosamine 6-phosphate [cytoplasm] + Pyruvate [cytoplasm]
   Genes: LDBND_RS02535 and unknown gene

51. D-glucose transport via ABC system, EC 3.6.3.17
   ATP [cytoplasm] + D-glucose [extracellular] + H2O [cytoplasm] → ADP [cytoplasm] + D-glucose [cytoplasm] + H+ [cytoplasm] + phosphate [cytoplasm]
   Genes: LDBND_RS00850

52. D-glucose transport via PEP:Pyr PTS
   D-glucose [extracellular] + Phosphoenolpyruvate [cytoplasm] → D-Glucose 6-phosphate [cytoplasm] + Pyruvate [cytoplasm]
   Genes: unknown genes and LDBND_RS02535 and unknown genes

53. L-glutamate transport via proton symport, reversible
   L-glutamate [extracellular] + H+ [extracellular] ⇌ L-glutamate [cytoplasm] + H+ [cytoplasm]

54. Glycyl-L-asparagine transport via ABC system
   ATP [cytoplasm] + Glycyl-L-asparagine [extracellular] + H2O [cytoplasm] → ADP [cytoplasm] + Glycyl-L-asparagine [cytoplasm] + H+ [cytoplasm] + phosphate [cytoplasm]
   Genes: LDBND_RS01185 or LDBND_RS06645 or LDBND_RS01175 or LDBND_RS06635 or LDBND_RS06650 or LDBND_RS01180 or LDBND_RS06625 or LDBND_RS05050 or LDBND_RS01155 or LDBND_RS01150 or LDBND_RS04260 or LDBND_RS01865 or LDBND_RS01145 or LDBND_RS01140 or LDBND_RS07995 or LDBND_RS03090 or LDBND_RS07955 or LDBND_RS04855 or LDBND_RS04860 or LDBND_RS03560 or LDBND_RS01870 or LDBND_RS06630 or LDBND_RS01160 or LDBND_RS01560

55. Glycyl-L-aspartate transport via ABC system
   ATP [cytoplasm] + Glycyl-L-aspartate [extracellular] + H2O [cytoplasm] → ADP [cytoplasm] + Glycyl-L-aspartate [cytoplasm] + H+ [cytoplasm] + phosphate [cytoplasm]
   Genes: LDBND_RS01185 or LDBND_RS06645 or LDBND_RS06635 or LDBND_RS01175 or LDBND_RS06650 or LDBND_RS01180 or LDBND_RS04855 or LDBND_RS07955 or LDBND_RS03090 or LDBND_RS04860 or LDBND_RS01145 or LDBND_RS01140 or LDBND_RS04260 or LDBND_RS01865 or LDBND_RS07995 or LDBND_RS01155 or LDBND_RS05050 or LDBND_RS01150 or LDBND_RS06625 or LDBND_RS01560 or LDBND_RS06630 or LDBND_RS01160 or LDBND_RS03560 or LDBND_RS01870

56. Glycine betaine transport via ABC system
   ATP [cytoplasm] + glycine betaine [extracellular] + H2O [cytoplasm] → ADP [cytoplasm] + glycine betaine [cytoplasm] + H+ [cytoplasm] + phosphate [cytoplasm]
   Genes: LDBND_RS05340 or LDBND_RS05335

57. sn-Glycerol 3-phosphate transport via ABC system, EC 3.6.3.20
   ATP [cytoplasm] + Glycerol 3-phosphate [extracellular] + H2O [cytoplasm] → ADP [cytoplasm] + Glycerol 3-phosphate [cytoplasm] + H+ [cytoplasm] + phosphate [cytoplasm]
   Genes: LDBND_RS04715 or LDBND_RS04735 or LDBND_RS04725

58. Gly-Cys ABC transporter
   ATP [cytoplasm] + Gly-Cys [extracellular] + H2O [cytoplasm] → ADP [cytoplasm] + Gly-Cys [cytoplasm] + H+ [cytoplasm] + phosphate [cytoplasm]
   Genes: LDBND_RS06645 or LDBND_RS01185 or LDBND_RS06635 or LDBND_RS01175 or LDBND_RS01180 or LDBND_RS06650 or LDBND_RS06630 or LDBND_RS01160 or LDBND_RS01870 or LDBND_RS03560 or LDBND_RS01560 or LDBND_RS05050 or LDBND_RS01155 or LDBND_RS01150 or LDBND_RS06625 or LDBND_RS04855 or LDBND_RS03090 or LDBND_RS07955 or LDBND_RS04860 or LDBND_RS01140 or LDBND_RS01145 or LDBND_RS01865 or LDBND_RS04260 or LDBND_RS07995

59. Glycerol Transport via Channel
   Glycerol [cytoplasm] ⇌ Glycerol [extracellular]
   Genes: LDBND_RS09370 or LDBND_RS00230

60. Glycyl-L-glutamine transport via ABC system
   ATP [cytoplasm] + Glycyl-L-glutamine [extracellular] + H2O [cytoplasm] → ADP [cytoplasm] + Glycyl-L-glutamine [cytoplasm] + H+ [cytoplasm] + phosphate [cytoplasm]
   Genes: LDBND_RS06645 or LDBND_RS01185 or LDBND_RS06635 or LDBND_RS01175 or LDBND_RS06650 or LDBND_RS01180 or LDBND_RS06625 or LDBND_RS01155 or LDBND_RS05050 or LDBND_RS01150 or LDBND_RS01140 or LDBND_RS01145 or LDBND_RS04260 or LDBND_RS01865 or LDBND_RS07995 or LDBND_RS04855 or LDBND_RS07955 or LDBND_RS03090 or LDBND_RS04860 or LDBND_RS01870 or LDBND_RS03560 or LDBND_RS06630 or LDBND_RS01160 or LDBND_RS01560

61. Glycyl-L-glutamate transport via ABC system
   ATP [cytoplasm] + Glycyl-L-glutamate [extracellular] + H2O [cytoplasm] → ADP [cytoplasm] + Glycyl-L-glutamate [cytoplasm] + H+ [cytoplasm] + phosphate [cytoplasm]
   Genes: LDBND_RS06645 or LDBND_RS01185 or LDBND_RS06635 or LDBND_RS01175 or LDBND_RS01180 or LDBND_RS06650 or LDBND_RS03560 or LDBND_RS01870 or LDBND_RS06630 or LDBND_RS01160 or LDBND_RS01560 or LDBND_RS06625 or LDBND_RS05050 or LDBND_RS01150 or LDBND_RS01155 or LDBND_RS01145 or LDBND_RS01140 or LDBND_RS04260 or LDBND_RS01865 or LDBND_RS07995 or LDBND_RS04855 or LDBND_RS03090 or LDBND_RS07955 or LDBND_RS04860

62. Transport of Glycylleucine by the Apical Pept1 Amino Acid Transporters
   Glycylleucine [extracellular] + H+ [extracellular] → Glycylleucine [cytoplasm] + H+ [cytoplasm]
   Genes: LDBND_RS06645 or LDBND_RS01185 or LDBND_RS01175 or LDBND_RS06635 or LDBND_RS06650 or LDBND_RS01180 or LDBND_RS04860 or LDBND_RS07955 or LDBND_RS03090 or LDBND_RS04855 or LDBND_RS07995 or LDBND_RS04260 or LDBND_RS01865 or LDBND_RS01145 or LDBND_RS01140 or LDBND_RS05050 or LDBND_RS01155 or LDBND_RS01150 or LDBND_RS06625 or LDBND_RS01560 or LDBND_RS01160 or LDBND_RS06630 or LDBND_RS03560 or LDBND_RS01870

63. Glycyl-L-methionine transport via ABC system
   ATP [cytoplasm] + Glycyl-L-methionine [extracellular] + H2O [cytoplasm] → ADP [cytoplasm] + Glycyl-L-methionine [cytoplasm] + H+ [cytoplasm] + phosphate [cytoplasm]
   Genes: LDBND_RS01185 or LDBND_RS06645 or LDBND_RS06635 or LDBND_RS01175 or LDBND_RS01180 or LDBND_RS06650 or LDBND_RS06625 or LDBND_RS05050 or LDBND_RS01150 or LDBND_RS01155 or LDBND_RS07995 or LDBND_RS01865 or LDBND_RS04260 or LDBND_RS01145 or LDBND_RS01140 or LDBND_RS04860 or LDBND_RS07955 or LDBND_RS03090 or LDBND_RS04855 or LDBND_RS01870 or LDBND_RS03560 or LDBND_RS01160 or LDBND_RS06630 or LDBND_RS01560

64. Glycyl-L-phenylalanine transport via ABC system
   ATP [cytoplasm] + Glycylphenylalanine [extracellular] + H2O [cytoplasm] → ADP [cytoplasm] + Glycylphenylalanine [cytoplasm] + H+ [cytoplasm] + phosphate [cytoplasm]
   Genes: LDBND_RS01185 or LDBND_RS06645 or LDBND_RS01175 or LDBND_RS06635 or LDBND_RS06650 or LDBND_RS01180 or LDBND_RS01560 or LDBND_RS01160 or LDBND_RS06630 or LDBND_RS01870 or LDBND_RS03560 or LDBND_RS04860 or LDBND_RS04855 or LDBND_RS07955 or LDBND_RS03090 or LDBND_RS07995 or LDBND_RS01145 or LDBND_RS01140 or LDBND_RS04260 or LDBND_RS01865 or LDBND_RS01155 or LDBND_RS05050 or LDBND_RS01150 or LDBND_RS06625

65. Glycyl-L-proline transport via ABC system
   ATP [cytoplasm] + Glycylproline [extracellular] + H2O [cytoplasm] → ADP [cytoplasm] + Glycylproline [cytoplasm] + H+ [cytoplasm] + phosphate [cytoplasm]
   Genes: LDBND_RS06645 or LDBND_RS01185 or LDBND_RS01175 or LDBND_RS06635 or LDBND_RS06650 or LDBND_RS01180 or LDBND_RS01865 or LDBND_RS04260 or LDBND_RS01145 or LDBND_RS01140 or LDBND_RS07995 or LDBND_RS03090 or LDBND_RS07955 or LDBND_RS04855 or LDBND_RS04860 or LDBND_RS06625 or LDBND_RS05050 or LDBND_RS01155 or LDBND_RS01150 or LDBND_RS01560 or LDBND_RS01870 or LDBND_RS03560 or LDBND_RS06630 or LDBND_RS01160

66. Glycyl-L-tyrosine transport via ABC system
   ATP [cytoplasm] + Glycyl-L-tyrosine [extracellular] + H2O [cytoplasm] → ADP [cytoplasm] + Glycyl-L-tyrosine [cytoplasm] + H+ [cytoplasm] + phosphate [cytoplasm]
   Genes: LDBND_RS01185 or LDBND_RS06645 or LDBND_RS01175 or LDBND_RS06635 or LDBND_RS01180 or LDBND_RS06650 or LDBND_RS01150 or LDBND_RS05050 or LDBND_RS01155 or LDBND_RS06625 or LDBND_RS04855 or LDBND_RS07955 or LDBND_RS03090 or LDBND_RS04860 or LDBND_RS01145 or LDBND_RS01140 or LDBND_RS01865 or LDBND_RS04260 or LDBND_RS07995 or LDBND_RS06630 or LDBND_RS01160 or LDBND_RS01870 or LDBND_RS03560 or LDBND_RS01560

67. Glycine Reversible Transport via Proton Symport
   Glycine [extracellular] + H+ [extracellular] ⇌ Glycine [cytoplasm] + H+ [cytoplasm]
   Genes: 767455.3.1704_7.peg

68. H2O Transport via Diffusion
   H2O [extracellular] ⇌ H2O [cytoplasm]

69. Heme transport via ABC system, EC 3.6.3.41
   ATP [cytoplasm] + H2O [cytoplasm] + Protoheme [extracellular] → ADP [cytoplasm] + H+ [cytoplasm] + Protoheme [cytoplasm] + phosphate [cytoplasm]

70. Mercury (Hg+2) ABC transporter
   ATP [cytoplasm] + H2O [cytoplasm] + Hg2+ [cytoplasm] → ADP [cytoplasm] + H+ [cytoplasm] + Hg2+ [extracellular] + phosphate [cytoplasm]
   Genes: LDBND_RS02125 or LDBND_RS03910 or LDBND_RS02940

71. Transport of L-Histidine by Y+ Transporter
   L-histidine [cytoplasm] ⇌ L-histidine [extracellular]
   Genes: 767455.3.1651_16.peg

72. Hydroxymethylpyrimidine transport via ABC
   4-Amino-5-hydroxymethyl-2-methylpyrimidine [extracellular] + ATP [cytoplasm] + H2O [cytoplasm] → 4-Amino-5-hydroxymethyl-2-methylpyrimidine [cytoplasm] + ADP [cytoplasm] + H+ [cytoplasm] + phosphate [cytoplasm]
   Genes: 767455.3.120_28.peg or 767455.3.121_29.peg or 767455.3.455_26.peg

73. Hypoxanthine Transport
   Hypoxanthine [extracellular] ⇌ Hypoxanthine [cytoplasm]
   Genes: LDBND_RS10535

74. L-isoleucine reversible transport via proton symport
   H+ [extracellular] + L-isoleucine [extracellular] ⇌ H+ [cytoplasm] + L-isoleucine [cytoplasm]
   Genes: LDBND_RS02130

75. Transport of L-Isoleucine  via Sodium Symport
   L-isoleucine [extracellular] + Sodium [extracellular] → L-isoleucine [cytoplasm] + Sodium [cytoplasm]
   Genes: 767455.3.429_27.peg

76. Lactulose transport via proton symport
   H+ [extracellular] + Lactulose [extracellular] ⇌ H+ [cytoplasm] + Lactulose [cytoplasm]

77. Lactose transport via PEP:Pyr PTS, EC 2.8.3.1
   Lactose [extracellular] + Phosphoenolpyruvate [cytoplasm] → Lactose 6-phosphate [cytoplasm] + Pyruvate [cytoplasm]
   Genes: LDBND_RS08330 or LDBND_RS08340 or LDBND_RS08330

78. L-leucine reversible transport via proton symport
   H+ [extracellular] + L-leucine [extracellular] ⇌ H+ [cytoplasm] + L-leucine [cytoplasm]
   Genes: LDBND_RS02130

79. Transport of L-Leucine via Sodium Symport
   L-leucine [extracellular] + Sodium [extracellular] → L-leucine [cytoplasm] + Sodium [cytoplasm]
   Genes: 767455.3.429_27.peg

80. L-lysine reversible transport via proton symport
   H+ [extracellular] + L-lysine [extracellular] ⇌ H+ [cytoplasm] + L-lysine [cytoplasm]
   Genes: 767455.3.136_25.peg or 767455.3.137_23_24.peg or 767455.3.137_23_24.peg

81. L-Lactate Reversible Transport via Proton Symport
   H+ [extracellular] + L-lactate [extracellular] ⇌ H+ [cytoplasm] + L-lactate [cytoplasm]
   Genes: LDBND_RS09645

82. maltohexaose transport via ABC system
   ATP [cytoplasm] + H2O [cytoplasm] + Maltohexaose [extracellular] → ADP [cytoplasm] + H+ [cytoplasm] + Maltohexaose [cytoplasm] + phosphate [cytoplasm]
   Genes: LDBND_RS00860 or LDBND_RS00865 or LDBND_RS00855

83. Maltotriose transport via ABC system, EC 3.6.3
   ATP [cytoplasm] + H2O [cytoplasm] + maltotriose [extracellular] → ADP [cytoplasm] + H+ [cytoplasm] + maltotriose [cytoplasm] + phosphate [cytoplasm]
   Genes: LDBND_RS00865 and unknown gene and LDBND_RS00860 and LDBND_RS00855

84. maltose transport via ABC system, EC 3.6.3.19
   ATP [cytoplasm] + H2O [cytoplasm] + Maltose [extracellular] → ADP [cytoplasm] + H+ [cytoplasm] + Maltose [cytoplasm] + phosphate [cytoplasm]
   Genes: LDBND_RS00850 or (LDBND_RS00855 and LDBND_RS00860 and LDBND_RS00865)

85. maltose transport via PEP:Pyr PTS
   Maltose [extracellular] + Phosphoenolpyruvate [cytoplasm] → Maltose 6-phosphate [cytoplasm] + Pyruvate [cytoplasm]
   Genes: unknown gene and LDBND_RS02535 and unknown genes

86. mannotriose transport via ABC transporter
   ATP [cytoplasm] + H2O [cytoplasm] + mannotriose (beta-1,4) [extracellular] → ADP [cytoplasm] + H+ [cytoplasm] + mannotriose (beta-1,4) [cytoplasm] + phosphate [cytoplasm]

87. D-mannose transport via PEP:Pyr PTS
   D-Mannose [extracellular] + Phosphoenolpyruvate [cytoplasm] → D-Mannose 6-phosphate [cytoplasm] + Pyruvate [cytoplasm]
   Genes: LDBND_RS08530 or (LDBND_RS02535 and LDBND_RS08540 and LDBND_RS08535 and LDBND_RS08540 and unknown gene)

88. L-methionyl-L-alanine transport via ABC system
   ATP [cytoplasm] + H2O [cytoplasm] + L-methionyl-L-alanine [extracellular] → ADP [cytoplasm] + H+ [cytoplasm] + L-methionyl-L-alanine [cytoplasm] + phosphate [cytoplasm]
   Genes: LDBND_RS01185 or LDBND_RS06645 or LDBND_RS01175 or LDBND_RS06635 or LDBND_RS01180 or LDBND_RS06650 or LDBND_RS01560 or LDBND_RS01870 or LDBND_RS03560 or LDBND_RS01160 or LDBND_RS06630 or LDBND_RS07995 or LDBND_RS01145 or LDBND_RS01140 or LDBND_RS01865 or LDBND_RS04260 or LDBND_RS04860 or LDBND_RS04855 or LDBND_RS07955 or LDBND_RS03090 or LDBND_RS06625 or LDBND_RS01150 or LDBND_RS05050 or LDBND_RS01155

89. D-methionine transport via ABC system
   ATP [cytoplasm] + H2O [cytoplasm] + D-Methionine [extracellular] → ADP [cytoplasm] + H+ [cytoplasm] + D-Methionine [cytoplasm] + phosphate [cytoplasm]
   Genes: unknown gene and LDBND_RS03605 and (LDBND_RS03595 or LDBND_RS00375)

90. L-methionine S-oxide transport via ABC system
   ATP [cytoplasm] + H2O [cytoplasm] + L-Methionine Sulfoxide [extracellular] → ADP [cytoplasm] + H+ [cytoplasm] + L-Methionine Sulfoxide [cytoplasm] + phosphate [cytoplasm]
   Genes: (LDBND_RS03595 or LDBND_RS00375) and LDBND_RS03605 and unknown gene

91. L-methionine R-oxide transport via ABC system
   ATP [cytoplasm] + H2O [cytoplasm] + L-methionine-R-sulfoxide [extracellular] → ADP [cytoplasm] + H+ [cytoplasm] + L-methionine-R-sulfoxide [cytoplasm] + phosphate [cytoplasm]
   Genes: (LDBND_RS00375 or LDBND_RS03595) and LDBND_RS03605 and unknown gene

92. L-methionine transport via ABC system
   ATP [cytoplasm] + H2O [cytoplasm] + L-methionine [extracellular] → ADP [cytoplasm] + H+ [cytoplasm] + L-methionine [cytoplasm] + phosphate [cytoplasm]
   Genes: 767455.3.1619_28.peg or 767455.3.1620_27.peg or 767455.3.1621_26.peg or 767455.3.1839_23.peg or 767455.3.727_25.peg or 767455.3.728_23.peg or 767455.3.729_24.peg or 767455.3.74_25.peg

93. Menaquinone secretion (menaquinone 7)
   Menaquinone 7 [extracellular] → Menaquinone 7 [cytoplasm]

94. Menaquinone Secretion/ Uptake (Menaquinone 8)
   Menaquinone 8 [cytoplasm] ⇌ Menaquinone 8 [extracellular]

95. mannitol transport via PEP:Pyr PTS
   D-Mannitol [extracellular] + Phosphoenolpyruvate [cytoplasm] → D-Mannitol 1-phosphate [cytoplasm] + Pyruvate [cytoplasm]
   Genes: LDBND_RS02180 and LDBND_RS02185 and LDBND_RS02535 and LDBND_RS02180 and unknown gene

96. manganese transport in via proton symport
   H+ [extracellular] + Mn2+ [extracellular] → H+ [cytoplasm] + Mn2+ [cytoplasm]

97. Nicotinic acid transport by proton symport reversible
   H+ [cytoplasm] + Nicotinate [cytoplasm] ⇌ H+ [extracellular] + Nicotinate [extracellular]

98. Sodium Proton Antiporter (H:Na Is 1:1)
   H+ [extracellular] + Sodium [cytoplasm] ⇌ H+ [cytoplasm] + Sodium [extracellular]
   Genes: LDBND_RS01065 or LDBND_RS08555 or LDBND_RS10330 or ((LDBND_RS01065 or LDBND_RS08555 or LDBND_RS10330) and WP_013440093.1)

99. Transport of Ammonium ion, EC 3.2.1.18
   Ammonium [extracellular] ⇌ Ammonium [cytoplasm]

100. O2 transport in via diffusion
   O2 [extracellular] → O2 [cytoplasm]

101. Orotate Transporter
   H+ [extracellular] + Orotate [extracellular] → H+ [cytoplasm] + Orotate [cytoplasm]

102. Lead (Pb+2) ABC transporter
   ATP [cytoplasm] + H2O [cytoplasm] + Lead [cytoplasm] → ADP [cytoplasm] + H+ [cytoplasm] + Lead [extracellular] + phosphate [cytoplasm]
   Genes: LDBND_RS02940 or LDBND_RS03910 or LDBND_RS02125

103. L-phenylalanine reversible transport via proton symport
   H+ [extracellular] + L-phenylalanine [extracellular] ⇌ H+ [cytoplasm] + L-phenylalanine [cytoplasm]

104. phosphate transport via ABC system, EC 3.6.3.27
   ATP [cytoplasm] + H2O [cytoplasm] + phosphate [extracellular] → ADP [cytoplasm] + H+ [cytoplasm] + 2 phosphate [cytoplasm]
   Genes: LDBND_RS04285 and LDBND_RS04295 and LDBND_RS04290 and LDBND_RS04280

105. Pantothenate transport via ECF transporter
   ATP [cytoplasm] + H2O [cytoplasm] + (R)-Pantothenate [extracellular] → ADP [cytoplasm] + H+ [cytoplasm] + phosphate [cytoplasm] + (R)-Pantothenate [cytoplasm]
   Genes: 767455.3.403.peg

106. L-proline transport via ABC system
   ATP [cytoplasm] + H2O [cytoplasm] + L-proline [extracellular] → ADP [cytoplasm] + H+ [cytoplasm] + phosphate [cytoplasm] + L-proline [cytoplasm]
   Genes: LDBND_RS05340 or LDBND_RS05335

107. Putrescine-ABC transport, EC 3.6.3.31
   ATP [cytoplasm] + H2O [cytoplasm] + Putrescine [extracellular] → ADP [cytoplasm] + H+ [cytoplasm] + phosphate [cytoplasm] + Putrescine [cytoplasm]
   Genes: unknown gene and LDBND_RS02890 and unknown gene and (LDBND_RS09815 or LDBND_RS02885) and LDBND_RS02895 and LDBND_RS02900 and unknown gene

108. Pyridoxamine transport via ECF transporter
   ATP [cytoplasm] + H2O [cytoplasm] + Pyridoxamine [extracellular] → ADP [cytoplasm] + H+ [cytoplasm] + phosphate [cytoplasm] + Pyridoxamine [cytoplasm]

109. Pyridoxine transport via ECF transporter
   ATP [cytoplasm] + H2O [cytoplasm] + Pyridoxine [extracellular] → ADP [cytoplasm] + H+ [cytoplasm] + phosphate [cytoplasm] + Pyridoxine [cytoplasm]
   Genes: 767455.3.1617_18.peg

110. Pyridoxal transport via ECF transporter
   ATP [cytoplasm] + H2O [cytoplasm] + Pyridoxal [extracellular] → ADP [cytoplasm] + H+ [cytoplasm] + phosphate [cytoplasm] + Pyridoxal [cytoplasm]

111. Ubiquinone-8 uptake via ABC transporter
   ATP [cytoplasm] + H2O [cytoplasm] + Ubiquinone-8 [extracellular] → ADP [cytoplasm] + H+ [cytoplasm] + phosphate [cytoplasm] + Ubiquinone-8 [cytoplasm]

112. riboflavin transport in via proton symport reversible
   H+ [extracellular] + Riboflavin [extracellular] ⇌ H+ [cytoplasm] + Riboflavin [cytoplasm]
   Genes: LDBND_RS03820

113. Riboflavin Transport (ATP Dependent)
   ATP [cytoplasm] + H2O [cytoplasm] + Riboflavin [extracellular] → ADP [cytoplasm] + H+ [cytoplasm] + phosphate [cytoplasm] + Riboflavin [cytoplasm]
   Genes: 767455.3.772.peg

114. salicin transport via PEP:Pyr PTS
   Phosphoenolpyruvate [cytoplasm] + Salicin [extracellular] → Pyruvate [cytoplasm] + Salicin 6-phosphate [cytoplasm]
   Genes: unknown genes and LDBND_RS02535

115. D sorbitol transport via PEPPyr PTS
   Phosphoenolpyruvate [cytoplasm] + D-glucitol [extracellular] → Pyruvate [cytoplasm] + D-Sorbitol 6-phosphate [cytoplasm]
   Genes: unknown gene and LDBND_RS02535 and unknown genes and LDBND_RS02630

116. L-serine reversible transport via proton symport
   H+ [extracellular] + L-serine [extracellular] ⇌ H+ [cytoplasm] + L-serine [cytoplasm]
   Genes: LDBND_RS08515

117. Siroheme transport via ABC system
   ATP [cytoplasm] + H2O [cytoplasm] + Siroheme [extracellular] → ADP [cytoplasm] + H+ [cytoplasm] + phosphate [cytoplasm] + Siroheme [cytoplasm]

118. sulfate transport in via proton symport
   H+ [extracellular] + sulfate [extracellular] ⇌ H+ [cytoplasm] + sulfate [cytoplasm]

119. spermidine transport via ABC system, EC 3.6.3.31
   ATP [cytoplasm] + H2O [cytoplasm] + Spermidine [extracellular] → ADP [cytoplasm] + H+ [cytoplasm] + phosphate [cytoplasm] + Spermidine [cytoplasm]
   Genes: LDBND_RS02895 and LDBND_RS02900 and unknown genes and (LDBND_RS02885 or LDBND_RS09815) and unknown gene and LDBND_RS02890

120. stachyose transport via ABC system (import)
   ATP [cytoplasm] + H2O [cytoplasm] + Stachyose [extracellular] → ADP [cytoplasm] + H+ [cytoplasm] + phosphate [cytoplasm] + Stachyose [cytoplasm]

121. succinate transport via proton symport
   H+ [extracellular] + Succinate [extracellular] ⇌ H+ [cytoplasm] + Succinate [cytoplasm]

122. sucrose transport via PEP:Pyr PTS, EC 2.7.1.69
   Phosphoenolpyruvate [cytoplasm] + Sucrose [extracellular] → Pyruvate [cytoplasm] + Sucrose 6-phosphate [cytoplasm]
   Genes: unknown gene and LDBND_RS08440 and LDBND_RS02535 and LDBND_RS08440

123. thiamine transport via ABC system
   ATP [cytoplasm] + H2O [cytoplasm] + Thiamin [extracellular] → ADP [cytoplasm] + H+ [cytoplasm] + phosphate [cytoplasm] + Thiamin [cytoplasm]
   Genes: unknown gene and LDBND_RS00620 and LDBND_RS00625

124. L-threonine reversible transport via proton symport
   H+ [extracellular] + L-threonine [extracellular] ⇌ H+ [cytoplasm] + L-threonine [cytoplasm]

125. trehalose transport via PEP:Pyr PTS, EC 2.7.1.69
   Phosphoenolpyruvate [cytoplasm] + Trehalose [extracellular] → Pyruvate [cytoplasm] + alpha,alpha-Trehalose 6-phosphate [cytoplasm]
   Genes: unknown gene and LDBND_RS09305 and LDBND_RS09305 and LDBND_RS02535

126. L-tryptophan reversible transport via proton symport
   H+ [extracellular] + L-tryptophan [extracellular] ⇌ H+ [cytoplasm] + L-tryptophan [cytoplasm]

127. Thiosulfate Transport via Sodium Symport
   3 Sodium [extracellular] + thiosulfate(2-) [extracellular] ⇌ 3 Sodium [cytoplasm] + thiosulfate(2-) [cytoplasm]

128. L-tyrosine reversible transport via proton symport
   H+ [extracellular] + L-tyrosine [extracellular] ⇌ H+ [cytoplasm] + L-tyrosine [cytoplasm]

129. uracil transport in via proton symport
   H+ [extracellular] + uracil [extracellular] → H+ [cytoplasm] + uracil [cytoplasm]
   Genes: LDBND_RS02400

130. L-valine reversible transport via proton symport
   H+ [extracellular] + L-valine [extracellular] ⇌ H+ [cytoplasm] + L-valine [cytoplasm]
   Genes: LDBND_RS02130

131. L-Valine Transport in via Sodium Symport
   Sodium [extracellular] + L-valine [extracellular] → Sodium [cytoplasm] + L-valine [cytoplasm]
   Genes: 767455.3.429_27.peg

132. xanthine transport in via proton symport
   H+ [extracellular] + Xanthine [extracellular] ⇌ H+ [cytoplasm] + Xanthine [cytoplasm]
   Genes: 767455.3.249.peg

133. Major Facilitator(MFS) TCDB:2.A.1.14.6
   Chloride [extracellular] ⇌ Chloride [cytoplasm]

134. 7-Aminoclonazepam transport, reversible, hypothetical reaction
   7-Aminoclonazepam [extracellular] ⇌ 7-Aminoclonazepam [cytoplasm]

135. 7-Amino Nitrozepam transport, reversible, hypothetical reaction
   7-Amino Nitrozepam [extracellular] ⇌ 7-Amino Nitrozepam [cytoplasm]

136. Chloramphenicol transport, reversible, hypothetical reaction
   Chloramphenicol [extracellular] ⇌ Chloramphenicol [cytoplasm]

137. Clonazepam transport, reversible, hypothetical reaction
   Clonazepam [extracellular] ⇌ Clonazepam [cytoplasm]

138. Nitrosochloramphenicol transport, reversible, hypothetical reaction
   Nitrosochloramphenicol [extracellular] ⇌ Nitrosochloramphenicol [cytoplasm]

139. Nitrazepam transport, reversible, hypothetical reaction
   Nitrazepam, Benzalin, Neozepam [extracellular] ⇌ Nitrazepam, Benzalin, Neozepam [cytoplasm]

140. Adenosylcobalamin transport via ABC system
   Adenosylcobalamin [extracellular] + ATP [cytoplasm] + H2O [cytoplasm] → Adenosylcobalamin [cytoplasm] + ADP [cytoplasm] + H+ [cytoplasm] + phosphate [cytoplasm]
   Genes: 767455.3.69_58.peg

141. Release of B12 by SIMPle Diffusion
   Adenosylcobalamin [cytoplasm] → Adenosylcobalamin [extracellular]

142. Cob(1)alamin transport via ABC system, EC 3.6.3.33
   ATP [cytoplasm] + Cob(I)alamin [extracellular] + H2O [cytoplasm] → ADP [cytoplasm] + Cob(I)alamin [cytoplasm] + H+ [cytoplasm] + phosphate [cytoplasm]

143. Cobalamin secretion
   Cob(I)alamin [cytoplasm] → Cob(I)alamin [extracellular]

144. Copper transport via ABC system, EC 3.6.3.4
   ATP [cytoplasm] + Cu2+ [extracellular] + H2O [cytoplasm] → ADP [cytoplasm] + Cu2+ [cytoplasm] + H+ [cytoplasm] + phosphate [cytoplasm]
   Genes: LDBND_RS02125 or WP_041811709.1 or LDBND_RS03910 or WP_013439272.1 or LDBND_RS02940 or WP_013439159.1

145. Copper export via ATPase, EC 3.6.3, 3.6.3.4
   ATP [cytoplasm] + Cu2+ [cytoplasm] + H2O [cytoplasm] → ADP [cytoplasm] + Cu2+ [extracellular] + H+ [cytoplasm] + phosphate [cytoplasm]
   Genes: WP_013439159.1 or LDBND_RS02940 or WP_013439272.1 or LDBND_RS03910 or WP_041811709.1 or LDBND_RS02125

146. Folate Transport by ABCa11
   ATP [cytoplasm] + Folate [cytoplasm] + H2O [cytoplasm] → ADP [cytoplasm] + Folate [extracellular] + H+ [cytoplasm] + phosphate [cytoplasm]
   Genes: 767455.3.1551_25.peg or 767455.3.366_27.peg or 767455.3.367_27.peg or 767455.3.368_26.peg

147. Folate Transport via Proton Symport
   Folate [extracellular] + H+ [extracellular] ⇌ Folate [cytoplasm] + H+ [cytoplasm]

148. magnesium transport via ABC system, EC 3.6.3.2
   ATP [cytoplasm] + H2O [cytoplasm] + magnesium [extracellular] → ADP [cytoplasm] + H+ [cytoplasm] + magnesium [cytoplasm] + phosphate [cytoplasm]

149. magnesium transport in/out via permease (no H+)
   magnesium [cytoplasm] ⇌ magnesium [extracellular]
   Genes: LDBND_RS08960

Genes: LDBND_RS08635, LDBND_RS02535, 767455.3.69_58.peg, WP_035170628.1, LDBND_RS06645, LDBND_RS01185, LDBND_RS01175, LDBND_RS06635, LDBND_RS01180, LDBND_RS06650, LDBND_RS07995, LDBND_RS04260, LDBND_RS01865, LDBND_RS01145, LDBND_RS01140, LDBND_RS04860, LDBND_RS03090, LDBND_RS07955, LDBND_RS04855, LDBND_RS06625, LDBND_RS05050, LDBND_RS01155, LDBND_RS01150, LDBND_RS01560, LDBND_RS01870, LDBND_RS03560, LDBND_RS01160, LDBND_RS06630, 767455.3.1704.peg, LDBND_RS00850, LDBND_RS00675, 767455.3.60_16.peg, LDBND_RS02125, LDBND_RS02940, LDBND_RS03910, LDBND_RS06290, LDBND_RS05650, LDBND_RS02385, LDBND_RS10045, LDBND_RS08960, WP_041811709.1, WP_013439272.1, WP_013439159.1, LDBND_RS08515, 767455.3.1551_25.peg, 767455.3.366_27.peg, 767455.3.367_27.peg, 767455.3.368_26.peg, LDBND_RS04140, LDBND_RS09685, LDBND_RS05340, LDBND_RS05335, LDBND_RS04715, LDBND_RS04735, LDBND_RS04725, LDBND_RS09370, LDBND_RS00230, 767455.3.1704_7.peg, 767455.3.1651_16.peg, 767455.3.120_28.peg, 767455.3.121_29.peg, 767455.3.455_26.peg, LDBND_RS10535, LDBND_RS02130, 767455.3.429_27.peg, LDBND_RS08330, LDBND_RS08340, 767455.3.136_25.peg, 767455.3.137_23_24.peg, LDBND_RS09645, LDBND_RS00860, LDBND_RS00865, LDBND_RS00855, LDBND_RS08530, LDBND_RS08540, LDBND_RS08535, LDBND_RS03605, LDBND_RS03595, LDBND_RS00375, 767455.3.1619_28.peg, 767455.3.1620_27.peg, 767455.3.1621_26.peg, 767455.3.1839_23.peg, 767455.3.727_25.peg, 767455.3.728_23.peg, 767455.3.729_24.peg, 767455.3.74_25.peg, LDBND_RS02180, LDBND_RS02185, LDBND_RS01065, LDBND_RS08555, LDBND_RS10330, WP_013440093.1, LDBND_RS04285, LDBND_RS04295, LDBND_RS04290, LDBND_RS04280, 767455.3.403.peg, LDBND_RS02890, LDBND_RS09815, LDBND_RS02885, LDBND_RS02895, LDBND_RS02900, 767455.3.1617_18.peg, LDBND_RS03820, 767455.3.772.peg, LDBND_RS02630, LDBND_RS08440, LDBND_RS00620, LDBND_RS00625, LDBND_RS09305, LDBND_RS02400, 767455.3.249.peg, LDBND_RS09655, LDBND_RS09660, LDBND_RS03005, 767455.3.1735.peg, 767455.3.1736.peg, 767455.3.1737.peg

Subsystem: Transport, extracellular